Pathway: Glyoxylate and dicarboxylate metabolism - Xanthomonas citri pv. citri NT17
KEGG pathway xcn00630
Organism: Xanthomonas citri pv. citri NT17 (Prokaryotes > Bacteria > other Gammaproteobacteria > Xanthomonas)
Projected from a reference pathway through KEGG orthologs, so not all of it need apply to this organism.
Class: Metabolism > Carbohydrate metabolism

## Glyoxylate cycle (module M00012, complete in this genome)
(1) Acetyl-CoA + Oxaloacetate <=> Citrate. Citrate + CoA <=> Acetyl-CoA + H2O + Oxaloacetate (R00351, EC 2.3.3.1, 2.3.3.5). Catalysed by citrate synthase: J169_03571; 2-methylcitrate synthase: J169_01268.
(2) Citrate <=> cis-Aconitate. Citrate <=> cis-Aconitate + H2O (R01325, EC 4.2.1.3). Catalysed by aconitate hydratase: J169_02035; aconitate hydratase 2 / 2-methylisocitrate dehydratase: J169_02038.
(3) cis-Aconitate <=> Isocitrate. Isocitrate <=> cis-Aconitate + H2O (R01900, EC 4.2.1.3). Catalysed by aconitate hydratase: J169_02035; aconitate hydratase 2 / 2-methylisocitrate dehydratase: J169_02038.
(4) Isocitrate => Glyoxylate. Isocitrate <=> Succinate + Glyoxylate (R00479, EC 4.1.3.1). Catalysed by isocitrate/methylisocitrate lyase: J169_00371.
(5) Acetyl-CoA + Glyoxylate <=> (S)-Malate. (S)-Malate + CoA <=> Acetyl-CoA + H2O + Glyoxylate (R00472, EC 2.3.3.9). Catalysed by malate synthase: J169_00370.
(6) (S)-Malate <=> Oxaloacetate. (S)-Malate + NAD+ <=> Oxaloacetate + NADH + H+ (R00342, EC 1.1.1.37). Catalysed by malate dehydrogenase: J169_01129.

## Further reactions
Acetyl-CoA => Acetoacetyl-CoA. 2 Acetyl-CoA <=> CoA + Acetoacetyl-CoA (R00238, EC 2.3.1.9). Catalysed by acetyl-CoA C-acetyltransferase: J169_00326, J169_01489.
Acetoacetyl-CoA => (R)-3-Hydroxybutanoyl-CoA. (R)-3-Hydroxybutanoyl-CoA + NADP+ <=> Acetoacetyl-CoA + NADPH + H+ (R01977, EC 1.1.1.36). Catalysed by acetoacetyl-CoA reductase: J169_03671, J169_02570.
2-Phosphoglycolate => Glycolate. 2-Phosphoglycolate + H2O <=> Glycolate + Orthophosphate (R01334, EC 3.1.3.18). Catalysed by phosphoglycolate phosphatase: J169_03804, J169_00687, J169_03528.
Hydrogen peroxide => Oxygen. 2 Hydrogen peroxide <=> Oxygen + 2 H2O (R00009, EC 1.11.1.6). Catalysed by catalase: J169_04165, J169_01346, J169_04205.
Glycine => L-Serine. 5,10-Methylenetetrahydrofolate + Glycine + H2O <=> Tetrahydrofolate + L-Serine (R00945, EC 2.1.2.1). Catalysed by glycine hydroxymethyltransferase: J169_00862.
Hydroxypyruvate => D-Glycerate. D-Glycerate + NAD+ <=> Hydroxypyruvate + NADH + H+ (R01388, EC 1.1.1.81). Catalysed by glyoxylate/hydroxypyruvate/2-ketogluconate reductase: J169_02904.
Hydroxypyruvate => D-Glycerate. D-Glycerate + NADP+ <=> Hydroxypyruvate + NADPH + H+ (R01392, EC 1.1.1.79, 1.1.1.81). Catalysed by glyoxylate/hydroxypyruvate/2-ketogluconate reductase: J169_02904.
Glycine => Ammonia. Glycine + Tetrahydrofolate + NAD+ <=> 5,10-Methylenetetrahydrofolate + Ammonia + CO2 + NADH + H+ (R01221, EC 1.4.1.27). Catalysed by glycine cleavage system P protein (glycine dehydrogenase): J169_01349; dihydrolipoyl dehydrogenase: J169_01682, J169_03841; glycine cleavage system T protein (aminomethyltransferase): J169_03245; glycine cleavage system H protein: J169_03244.
Glycolate <=> Glyoxylate. Glycolate + NADP+ <=> Glyoxylate + NADPH + H+ (R00465, EC 1.1.1.79). Catalysed by glyoxylate/hydroxypyruvate/2-ketogluconate reductase: J169_02904.
L-Glutamate => L-Glutamine. ATP + L-Glutamate + Ammonia <=> ADP + Orthophosphate + L-Glutamine (R00253, EC 6.3.1.2). Catalysed by glutamine synthetase: J169_00317, J169_02651, J169_02653.
D-Glycerate => 2-Phospho-D-glycerate. D-Glycerate + ATP <=> 2-Phospho-D-glycerate + ADP (R08572, EC 2.7.1.165). Catalysed by glycerate 2-kinase: J169_04541.
Acetate => Acetyl-CoA. ATP + Acetate + CoA <=> AMP + Diphosphate + Acetyl-CoA (R00235, EC 6.2.1.1). Catalysed by acetyl-CoA synthetase: J169_04356.
4-Hydroxy-2-oxoglutarate <=> Pyruvate + Glyoxylate (R00470, EC 4.1.3.42). Catalysed by 2-dehydro-3-deoxyphosphogluconate aldolase / (4S)-4-hydroxy-2-oxoglutarate aldolase: J169_02223.
N-Formylderivatives => Formate. N-Formyl-L-glutamate + H2O <=> Formate + L-Glutamate (R00525, EC 3.5.1.68). Catalysed by N-formylglutamate deformylase: J169_01786.
N-Formylderivatives => Formate. 10-Formyltetrahydrofolate + H2O <=> Formate + Tetrahydrofolate (R00944, EC 3.5.1.10). Catalysed by formyltetrahydrofolate deformylase: J169_00439.

## Compounds on the reference map, across all species
Oxygen; CO2; Ammonia; Pyruvate; Acetyl-CoA; L-Glutamate; 2-Oxoglutarate; Hydrogen peroxide; Acetate; Oxaloacetate; Glycine; Succinate; Glyoxylate; Formate; L-Glutamine; L-Serine; Succinyl-CoA; Propanoyl-CoA; Glycerone phosphate; Butanoyl-CoA; (S)-Malate; Citrate; Glycolate; Hydroxypyruvate; 3-Phospho-D-glycerate; Oxalate; D-Glycerate; Glycolaldehyde; Isocitrate; Oxalyl-CoA; Acetoacetyl-CoA; cis-Aconitate; meso-Tartaric acid; 2-Phospho-D-glycerate; (S)-Methylmalonyl-CoA; Formyl-CoA; Crotonoyl-CoA; Pentanoyl-CoA; (R,R)-Tartaric acid; Dihydroxyfumarate; 2-Phosphoglycolate; 4-Hydroxy-2-oxoglutarate; 2-Hydroxy-3-oxopropanoate; D-Ribulose 1,5-bisphosphate; (R)-Methylmalonyl-CoA; Ethylene glycol; Mesaconate; 3-Ethylmalate; 3-Oxalomalate; 3-Propylmalate; Formyl phosphate; 2-Hydroxy-3-oxoadipate; 2-Hydroxy-3-oxosuccinate; trans-2,3-Epoxysuccinate; (R)-3-Hydroxybutanoyl-CoA; L-threo-3-Methylaspartate; L-Malyl-CoA; L-erythro-3-Methylmalyl-CoA; 2-Methylfumaryl-CoA; N-Formylderivatives; (2S)-Ethylmalonyl-CoA; (2S)-Methylsuccinyl-CoA; (2R)-Ethylmalonyl-CoA; D-Ribulose 1-phosphate

## Modules complete in this genome
Glyoxylate cycle (M00012)
Glycine cleavage system (M00621)

## Related pathways
Glycolysis / Gluconeogenesis; Citrate cycle (TCA cycle); Pentose phosphate pathway; Ascorbate and aldarate metabolism; Fatty acid degradation; Purine metabolism; Alanine, aspartate and glutamate metabolism; Glycine, serine and threonine metabolism; Pyruvate metabolism; Carbon fixation by Calvin cycle; Vitamin B6 metabolism; Nitrogen metabolism
